Riboflavin metabolism - Chlamydia psittaci MN
KEGG pathway cpsi00740
Organism: Chlamydia psittaci MN (Prokaryotes > Bacteria > Chlamydiota > Chlamydia)
Derived from the reference map by orthology, which does not show that the pathway is active here.
Class: Metabolism > Metabolism of cofactors and vitamins

Riboflavin biosynthesis, plants and bacteria, GTP => riboflavin/FMN/FAD (module M00125, partly present):
1. GTP => 2,5-Diamino-6-(5-phospho-D-ribosylamino)pyrimidin-4(3H)-one. GTP + 4 H2O <=> Formate + 2,5-Diamino-6-(5-phospho-D-ribosylamino)pyrimidin-4(3H)-one + 2 Orthophosphate (R00425, EC 3.5.4.25). Catalysed by 3,4-dihydroxy 2-butanone 4-phosphate synthase / GTP cyclohydrolase II: ribB (B599_0959).
2. 2,5-Diamino-6-(5-phospho-D-ribosylamino)pyrimidin-4(3H)-one => 5-Amino-6-(5'-phosphoribosylamino)uracil. 2,5-Diamino-6-(5-phospho-D-ribosylamino)pyrimidin-4(3H)-one + H2O <=> 5-Amino-6-(5'-phosphoribosylamino)uracil + Ammonia (R03459, EC 3.5.4.26). Catalysed by diaminohydroxyphosphoribosylaminopyrimidine deaminase / 5-amino-6-(5-phosphoribosylamino)uracil reductase: ribD (B599_0960).
3. 5-Amino-6-(5'-phosphoribosylamino)uracil => 5-Amino-6-(5'-phospho-D-ribitylamino)uracil. 5-Amino-6-(5'-phospho-D-ribitylamino)uracil + NADP+ <=> 5-Amino-6-(5'-phosphoribosylamino)uracil + NADPH + H+ (R03458, EC 1.1.1.193). Catalysed by diaminohydroxyphosphoribosylaminopyrimidine deaminase / 5-amino-6-(5-phosphoribosylamino)uracil reductase: ribD.
4. 5-Amino-6-(5'-phospho-D-ribitylamino)uracil => 5-Amino-6-(1-D-ribitylamino)uracil. Reaction R07280. No gene is listed for this step.
5. New starting compound: D-Ribulose 5-phosphate => L-3,4-Dihydroxybutan-2-one 4-phosphate. D-Ribulose 5-phosphate <=> L-3,4-Dihydroxybutan-2-one 4-phosphate + Formate (R07281, EC 4.1.99.12). Catalysed by 3,4-dihydroxy 2-butanone 4-phosphate synthase / GTP cyclohydrolase II: ribB.
6. 5-Amino-6-(1-D-ribitylamino)uracil + L-3,4-Dihydroxybutan-2-one 4-phosphate => 6,7-Dimethyl-8-(D-ribityl)lumazine. 5-Amino-6-(1-D-ribitylamino)uracil + L-3,4-Dihydroxybutan-2-one 4-phosphate <=> 6,7-Dimethyl-8-(D-ribityl)lumazine + 2 H2O + Orthophosphate (R04457, EC 2.5.1.78). Catalysed by 6,7-dimethyl-8-ribityllumazine synthase: ribH (B599_0958).
7. 6,7-Dimethyl-8-(D-ribityl)lumazine => Riboflavin. 2 6,7-Dimethyl-8-(D-ribityl)lumazine <=> Riboflavin + 5-Amino-6-(1-D-ribitylamino)uracil (R00066, EC 2.5.1.9). Catalysed by riboflavin synthase: ribE (B599_0241).
8. Riboflavin => FMN. ATP + Riboflavin <=> ADP + FMN (R00549, EC 2.7.1.26). Catalysed by riboflavin kinase / FMN adenylyltransferase: ribF (B599_0501).
9. FMN => FAD. ATP + FMN <=> Diphosphate + FAD (R00161, EC 2.7.7.2). Catalysed by riboflavin kinase / FMN adenylyltransferase: ribF.

Further reactions:
* Dimethylallyl phosphate + Reduced FMN => Prenylated FMNH2. Dimethylallyl phosphate + Reduced FMN <=> Prenylated FMNH2 + Orthophosphate (R11225, EC 2.5.1.129). Catalysed by flavin prenyltransferase: B599_0558.
* Prenol => Dimethylallyl phosphate. Prenol + ATP <=> Dimethylallyl phosphate + ADP (R12897, EC 2.7.1.-). Catalysed by hydroxyethylthiazole kinase: B599_0232.
